SRR22360836_bin.1 (ParkinsonLab/Chicken_microbiome): palmitate biosynthesis I (type I fatty acid synthase)
Organism: an organism or community that the file does not name
7 reactions and 2 genes.

- H+ + NADPH + (2E)-Tetradecenoyl-[acp] => NADP + Myristoyl-ACP in the cytosol. Tetradecanoyl-[acyl-carrier protein]:malonyl-CoA C-acyltransferase(decarboxylating, oxoacyl- and enoyl-reducing and thioester-hydrolysing) (EC 1.3.1.104, 1.3.1.10), encoded by k141_111116_3982_4719.
- H+ + NADPH + (2E)-Octenoyl-[acp] => NADP + Octanoyl-ACP in the cytosol. Octanoyl-[acyl-carrier protein]:malonyl-CoA C-acyltransferase(decarboxylating, oxoacyl- and enoyl-reducing and thioester-hydrolysing) (EC 1.3.1.10, 1.3.1.104, 1.3.1.39), encoded by k141_111116_3982_4719.
- H+ + NADPH + (2E)-Hexadecenoyl-[acp] => NADP + hexadecanoyl-acp in the cytosol. Hexadecanoyl-[acyl-carrier protein:malonyl-CoA C-acyltransferase(decarboxylating, oxoacyl- and enoyl-reducing and thioester-hydrolysing) (EC 1.3.1.104, 1.3.1.10), encoded by k141_111116_3982_4719.
- H+ + NADPH + (2E)-Dodecenoyl-[acp] => NADP + Dodecanoyl-ACP in the cytosol. Dodecanoyl-[acyl-carrier protein]: malonyl-CoA C-acyltransferase(decarboxylating, oxoacyl- and enoyl-reducing and thioester-hydrolysing) (EC 1.3.1.10, 1.3.1.104, 1.3.1.39), encoded by k141_111116_3982_4719.
- H2O + Dodecanoyl-ACP => H+ + ddca + ACP in the cytosol. Dodecanoyl-[acyl-carrier-protein] hydrolase (EC 3.1.2.21), encoded by k141_40284_16757_14547.
- H+ + NADPH + (2E)-Decenoyl-[acp] => NADP + Decanoyl-ACP in the cytosol. Decanoyl-[acyl-carrier protein]:malonyl-CoA C-acyltransferase(decarboxylating, oxoacyl- and enoyl-reducing and thioester-hydrolysing) (EC 1.3.1.104, 1.3.1.10), encoded by k141_111116_3982_4719.
- H+ + NADPH + (2E)-Hexenoyl-[acp] => NADP + Hexanoyl-ACP in the cytosol. Hexanoyl-[acyl-carrier protein]:oxoacyl- and enoyl-reducing and thioester-hydrolysing) (EC 1.3.1.10, 1.3.1.104, 1.3.1.39), encoded by k141_111116_3982_4719.

Genes: k141_111116_3982_4719, k141_40284_16757_14547